One subsystem of AGORA2 Bacteroides dorei ERR2230082, a genome-scale metabolic model of Bacteroides dorei ERR2230082, version 2.01: 4 reactions and 3 genes.

1. Adenine Phosphoribosyltransferase, EC 2.4.2.7, 2.4.2.8
   Adenine + 5-Phospho-alpha-D-ribose 1-diphosphate => AMP + Diphosphate  (cytosol)
   Genes: ERR2230082.contigs.RAST.CDS.987
   Rhea 16612; KEGG R00190; MetaNetX MNXR95482

2. Guanine Phosphoribosyltransferase, EC 2.4.2.22, 2.4.2.7, 2.4.2.8
   Guanine + 5-Phospho-alpha-D-ribose 1-diphosphate => GMP + Diphosphate  (cytosol)
   Genes: ERR2230082.contigs.RAST.CDS.1803
   Rhea 25427; KEGG R01229; MetaNetX MNXR100409

3. Hypoxanthine Phosphoribosyltransferase (Hypoxanthine), EC 2.4.2.8
   Hypoxanthine + 5-Phospho-alpha-D-ribose 1-diphosphate => IMP + Diphosphate  (cytosol)
   Genes: ERR2230082.contigs.RAST.CDS.1803
   Rhea 17976; KEGG R01132; MetaNetX MNXR100752

4. uracil phosphoribosyltransferase, EC 2.4.2.9
   5-Phospho-alpha-D-ribose 1-diphosphate + uracil => Diphosphate + UMP  (cytosol)
   Genes: unknown gene and ERR2230082.contigs.RAST.CDS.3892
   KEGG R00966; MetaNetX MNXR105142

Subsystem: Nucleotide salvage pathway